Cardiolipin Biosynthesis CL(11:0/11:0/13:0/20:0) (SMP0182491)

Organism: Homo sapiens
Category: Metabolite Pathway / Metabolic

Description
Cardiolipin (CL) is an important component of the inner mitochondrial membrane where it constitutes about 20% of the total lipid composition. It is essential for the optimal function of numerous enzymes that are involved in mitochondrial energy metabolism (Wikipedia). Cardiolipin biosynthesis occurs mainly in the mitochondria, but there also exists an alternative synthesis route for CDP-diacylglycerol that takes place in the endoplasmic reticulum. This second route may supplement this pathway. All membrane-localized enzymes are coloured dark green in the image. First, dihydroxyacetone phosphate (or glycerone phosphate) from glycolysis is used by the cytosolic enzyme glycerol-3-phosphate dehydrogenase [NAD(+)] to synthesize sn-glycerol 3-phosphate. Second, the mitochondrial outer membrane enzyme glycerol-3-phosphate acyltransferase esterifies an acyl-group to the sn-1 position of sn-glycerol 3-phosphate to form 1-acyl-sn-glycerol 3-phosphate (lysophosphatidic acid or LPA). Third, the enzyme 1-acyl-sn-glycerol-3-phosphate acyltransferase converts LPA into phosphatidic acid (PA or 1,2-diacyl-sn-glycerol 3-phosphate) by esterifying an acyl-group to the sn-2 position of the glycerol backbone. PA is then transferred to the inner mitochondrial membrane to continue cardiolipin synthesis. Fourth, magnesium-dependent phosphatidate cytidylyltransferase catalyzes the conversion of PA into CDP-diacylglycerol. Fifth, CDP-diacylglycerol--glycerol-3-phosphate 3-phosphatidyltransferase synthesizes phosphatidylglycerophosphate (PGP). Sixth, phosphatidylglycerophosphatase and protein-tyrosine phosphatase dephosphorylates PGP to form phosphatidylglycerol (PG). Last, cardiolipin synthase catalyzes the synthesis of cardiolipin by transferring a phosphatidyl group from a second CDP-diacylglycerol to PG. It requires a divalent metal cation cofactor.

Proteins
Glycerol-3-phosphate dehydrogenase [NAD(+)], cytoplasmic (GPD1, P21695); 1-Acyl-sn-glycerol-3-phosphate acyltransferase epsilon (AGPAT5, Q9NUQ2); Phosphatidate cytidylyltransferase 2 (CDS2, O95674); CDP-diacylglycerol--glycerol-3-phosphate 3-phosphatidyltransferase, mitochondrial (PGS1, Q32NB8); Phosphatidylglycerophosphatase and protein-tyrosine phosphatase 1 (PTPMT1, Q8WUK0); Cardiolipin synthase (CRLS1, Q9UJA2); Glycerol-3-phosphate acyltransferase

Genes in the diagram
GPAM

Metabolites
Coenzyme A; Cytidine monophosphate; Cytidine triphosphate; Dihydroxyacetone phosphate; Glycerol 3-phosphate; Hydrogen Ion; NAD; NADH; PG(16:0/16:0); Phosphate; Pyrophosphate; Undecanoyl-CoA; Water

Reactions among these elements
1. Dihydroxyacetone phosphate + NADH => Glycerol 3-phosphate + NAD; enzyme: Glycerol-3-phosphate dehydrogenase [NAD(+)], cytoplasmic (GPD1)

References
PMID 16678169, PMID 21173190, PMID 22409430, PMID 18238778, PMID 16460752, PMID 24549054, PMID 7772607, PMID 14702039, PMID 17974005